m9-EX_glc__D_e10.0-deletion_crpContext_Model (extrevaro/e-merlin): Glutamate metabolism
Organism: Escherichia coli str. K-12 substr. MG1655
6 reactions and 11 genes.
The model file names no subsystems; reactions are grouped by the subsystem or pathway that their identifiers have in BiGG, VMH, KEGG or MetaCyc, so a group may be only a fragment of its pathway.

1. Glutaminase, EC 1.4.1.13, 1.4.7.1, 3.5.1.2
   L-Glutamine + H2O => L-Glutamate + Ammonium  (periplasm)
   Genes: ansB

2. Glutamine synthetase, EC 6.3.1.2
   ATP C10H12N5O13P3 + L-Glutamate + Ammonium => ADP C10H12N5O10P2 + L-Glutamine + H+ + Phosphate  (cytosol)
   Genes: puuA or glnA

3. Glutaminase, EC 1.4.1.13, 1.4.7.1, 3.5.1.2
   L-Glutamine + H2O => L-Glutamate + Ammonium  (cytosol)
   Genes: glsA or glsB or pabB

4. Glutamate Decarboxylase, EC 4.1.1.15
   L-Glutamate + H+ => 4-Aminobutanoate + CO2  (cytosol)
   Genes: gadB or gadA

5. Glutamate dehydrogenase (NADP), EC 1.4.1.13, 1.4.1.3, 1.4.1.4
   L-Glutamate + H2O + NADP+ <=> 2-Oxoglutarate + H+ + NADPH + Ammonium  (cytosol)
   Genes: gdhA

6. Glutamate synthase (NADPH), EC 1.4.1.13
   2-Oxoglutarate + L-Glutamine + H+ + NADPH => 2 L-Glutamate + NADP+  (cytosol)
   Genes: gltB and gltD

Genes: puuA, glnA, gadB, gadA, gdhA, glsA, glsB, pabB, ansB, gltB, gltD